phosphopantothenate biosynthesis I in an organism or community that the file does not name
Subsystem of output (mishakula-group/BioEMMA_article), a genome-scale metabolic model of an organism or community that the file does not name. It holds 7 reactions and 5 genes.

- Formaldehyde + 3-Methyl-2-oxobutanoate -> 2-Dehydropantoate in the cytosol. 2-dehydropantoate formaldehyde-lyase (3-methyl-2-oxobutanoate-forming) (EC 2.1.2.11), encoded by BJKHBEAE_01625.
- H2O + 5-10-Methylenetetrahydrofolate + 3-Methyl-2-oxobutanoate <-> Tetrahydrofolate + 2-Dehydropantoate in the cytosol. 5,10-Methylenetetrahydrofolate:3-methyl-2-oxobutanoate hydroxymethyltransferase (EC 2.1.2.11), encoded by BJKHBEAE_01625.
- NADP + Pantoate <-> H+ + NADPH + 2-Dehydropantoate in the cytosol. (R)-Pantoate:NADP+ 2-oxidoreductase (EC 1.1.1.169), encoded by BJKHBEAE_02491 or BJKHBEAE_03050.
- ATP + beta-Alanine + Pantoate -> PPi + 2 H+ + AMP + PAN in the cytosol. (R)-Pantoate:beta-alanine ligase (AMP-forming) (EC 6.3.2.1), encoded by BJKHBEAE_01624.
- ATP + PAN -> H+ + ADP + 4-phosphopantothenate in the cytosol. ATP:pantothenate 4'-phosphotransferase (EC 2.7.1.33), encoded by BJKHBEAE_04335.
- ATP + Pantetheine -> H+ + ADP + Phosphopantetheine in the cytosol. ATP:pantothenate 4'-phosphotransferase (EC 2.7.1.33), encoded by BJKHBEAE_04335.
- ATP + N-Pantothenoylcysteine -> H+ + ADP + (R)-4'-Phosphopantothenoyl-L-cysteine in the cytosol. ATP:pantothenate 4'-phosphotransferase (EC 2.7.1.33), encoded by BJKHBEAE_04335.